VcorneaeATCC50505 (maureencarey/paradigm): Glycolysis / Gluconeogenesis
Organism: an organism or community that the file does not name
17 reactions and 15 genes.
The model file names no subsystems; reactions are grouped by the subsystem or pathway that their identifiers have in BiGG, VMH, KEGG or MetaCyc, so a group may be only a fragment of its pathway.

- Beta D glucose 6 phosphate -> D-Fructose 6-phosphate in the cytoplasm. Glucose 6 phosphate isomerase (EC 5.3.1.9), encoded by VICG_01619-t26_1-p1.
- ATP + D-Fructose 6-phosphate -> ADP + D-Fructose 1,6-bisphosphate + H+ in the cytoplasm. Phosphofructokinase (EC 2.7.1.11), encoded by (VICG_01273-t26_1-p1 and VICG_01273-t26_1-p1) or VICG_01273-t26_1-p1.
- D-Fructose 1,6-bisphosphate <-> Dihydroxyacetone phosphate + Glyceraldehyde 3-phosphate in the cytoplasm. Fructose-bisphosphate aldolase (EC 4.1.2.13), no gene assigned.
- Dihydroxyacetone phosphate -> Glyceraldehyde 3-phosphate in the cytoplasm. Triose-phosphate isomerase (EC 5.3.1.1), encoded by VICG_00464-t26_1-p1 or VICG_00465-t26_1-p1 or VICG_02002-t26_1-p1.
- Glyceraldehyde 3-phosphate + NAD+ + Phosphate -> 3-Phospho-D-glyceroyl phosphate + H+ + NADH in the cytoplasm. Glyceraldehyde-3-phosphate dehydrogenase (EC 1.2.1.59, 1.2.1.12), encoded by VICG_00993-t26_1-p1 or VICG_00994-t26_1-p1.
- 3-Phospho-D-glyceroyl phosphate -> 2 3 Disphospho D glycerate + H+ in the cytoplasm. Diphosphoglyceromutase (EC 5.4.2.4), encoded by VICG_00088-t26_1-p1.
- D-Glycerate 2-phosphate -> H2O + Phosphoenolpyruvate in the cytoplasm. Enolase (EC 4.2.1.11), encoded by VICG_01679-t26_1-p1.
- ADP + H+ + Phosphoenolpyruvate -> ATP + Pyruvate in the cytoplasm. Pyruvate kinase (EC 2.7.1.40), encoded by VICG_01943-t26_1-p1.
- CoA + NAD+ + Pyruvate -> Acetyl-CoA + CO2 + NADH in the cytoplasm. Pyruvate dehydrogenase (EC 1.2.1.51, 1.2.4.1, 1.8.1.4, 2.3.1.12), encoded by (VICG_00720-t26_1-p1 and VICG_00791-t26_1-p1) or VICG_00791-t26_1-p1.
- D-Glycerate 2-phosphate -> 3-Phospho-D-glycerate in the cytoplasm. Phosphoglycerate mutase (EC 5.4.2.1, 5.4.2.12, 5.4.2.11), encoded by VICG_00088-t26_1-p1.
- 3-Phospho-D-glycerate + ATP -> 3-Phospho-D-glyceroyl phosphate + ADP in the cytoplasm. Phosphoglycerate kinase (EC 2.7.2.3), encoded by VICG_02002-t26_1-p1.
- Ethanol + NADP+ -> Acetaldehyde + H+ + NADPH in the cytoplasm. Alcohol dehydrogenase (ethanol, NADP) (EC 1.1.1.2, 1.1.1.71), encoded by VICG_00571-t26_1-p1.
- D-Glucose 6-phosphate -> D-Fructose 6-phosphate in the cytoplasm. Glucose-6-phosphate isomerase (EC 5.3.1.9), encoded by VICG_01619-t26_1-p1 or VICG_01620-t26_1-p1.
- Beta D glucose 6 phosphate -> Beta-D-Fructose 6-phosphate in the cytoplasm. Glucose-6-phosphate isomerase (g6p-B) (EC 5.3.1.9), encoded by VICG_01619-t26_1-p1.
- Beta-D-Fructose 1,6-bisphosphate -> Dihydroxyacetone phosphate + Glyceraldehyde 3-phosphate in the cytoplasm. Fructose-bisphosphate aldolase, flagellar (EC 4.1.2.13), encoded by VICG_01125-t26_1-p1.
- Beta-D-Fructose 1,6-bisphosphate -> Dihydroxyacetone phosphate + Glyceraldehyde 3-phosphate in the cytoplasm. Fructose-bisphosphate aldolase (EC 4.1.2.13), encoded by VICG_01125-t26_1-p1.
- Beta-D-Fructose 1,6-bisphosphate -> Dihydroxyacetone phosphate + Glyceraldehyde 3-phosphate in the cytoplasm. Fructose-bisphosphate aldolase, mitochondria (EC 4.1.2.13), encoded by VICG_01125-t26_1-p1.